KBase model GCF_000225445.1: Glycolysis / Gluconeogenesis
Organism: Buchnera aphidicola str. Ak (Acyrthosiphon kondoi)
12 reactions and 11 genes.
The model file names no subsystems; reactions are grouped by the subsystem or pathway that their identifiers have in BiGG, VMH, KEGG or MetaCyc, so a group may be only a fragment of its pathway.

reaction | equation | compartment | EC | gene rule | PMID
rxn00148_c0: ATP:pyruvate 2-O-phosphotransferase | ATP + Pyruvate ⇌ ADP + Phosphoenolpyruvate + H+ | cytosol | 2.7.1.40 | BAKON_RS01615 | -
rxn00459_c0: 2-phospho-D-glycerate hydro-lyase (phosphoenolpyruvate-forming) | 2-Phospho-D-glycerate ⇌ H2O + Phosphoenolpyruvate | cytosol | 4.2.1.11 | BAKON_RS02125 | -
rxn00781_c0: D-Glyceraldehyde-3-phosphate:NAD+ oxidoreductase(phosphorylating) | NAD + Phosphate + Glyceraldehyde3-phosphate ⇌ NADH + H+ + 1,3-Bisphospho-D-glycerate | cytosol | 1.2.1.12, 1.2.1.59 | BAKON_RS01510 | -
rxn01100_c0: ATP:3-phospho-D-glycerate 1-phosphotransferase | ATP + 3-Phosphoglycerate ⇌ ADP + 1,3-Bisphospho-D-glycerate | cytosol | 2.7.2.3 | BAKON_RS02290 | -
rxn00747_c0: D-glyceraldehyde-3-phosphate aldose-ketose-isomerase | Glyceraldehyde3-phosphate ⇌ Glycerone-phosphate | cytosol | 5.3.1.1 | BAKON_RS01555 | -
rxn01871_c0: acetyl-CoA:enzyme N6-(dihydrolipoyl)lysine S-acetyltransferase | Acetyl-CoA + Dihydrolipoamide ⇌ CoA + S-Acetyldihydrolipoamide | cytosol | 2.3.1.12 | BAKON_RS01050 | -
rxn02342_c0: 2-(alpha-Hydroxyethyl)thiamine diphosphate:lipoamide | Lipoamide + 2-Hydroxyethyl-ThPP ⇌ TPP + S-Acetyldihydrolipoamide | cytosol | 1.2.4.1 | BAKON_RS01045 | -
rxn00011_c0: pyruvate:thiamin diphosphate acetaldehydetransferase (decarboxylating) | Pyruvate + TPP + H+ → CO2 + 2-Hydroxyethyl-ThPP | cytosol | 1.2.4.1, 2.2.1.6, 4.1.1.1 | (BAKON_RS01150 and BAKON_RS01145) or BAKON_RS01045 | -
rxn01106_c0: 2-Phospho-D-glycerate 2,3-phosphomutase | 2-Phospho-D-glycerate ⇌ 3-Phosphoglycerate | cytosol | 5.4.2.1, 5.4.2.11, 5.4.2.12 | BAKON_RS01540 | -
rxn01977_c0: alpha-D-Glucose 6-phosphate ketol-isomerase | D-glucose-6-phosphate ⇌ beta-D-Glucose 6-phosphate | cytosol | 5.1.3.15, 5.3.1.9 | BAKON_RS02915 | -
rxn02380_c0: beta-D-Glucose 6-phosphate ketol-isomerase | beta-D-Glucose 6-phosphate ⇌ D-fructose-6-phosphate | cytosol | 5.3.1.9 | BAKON_RS02915 | -
rxn00704_c0: alpha-D-Glucose 1-phosphate 1,6-phosphomutase | D-glucose-6-phosphate → Glucose-1-phosphate | cytosol | 5.4.2.2, 5.4.2.5 | - | -

Genes: BAKON_RS01045, BAKON_RS01615, BAKON_RS01510, BAKON_RS02915, BAKON_RS01555, BAKON_RS01050, BAKON_RS02290, BAKON_RS01540, BAKON_RS01150, BAKON_RS01145, BAKON_RS02125